Path2Models BMID000000140509: Tetracycline biosynthesis
Organism: Pedobacter saltans (strain ATCC 51119 / DSM 12145 / JCM 21818 / LMG 10337 / NBRC 100064 / NCIMB 13643)
1 reaction and 4 genes.
The model assigns no subsystems; reactions are grouped by the KEGG pathway of their KEGG reaction, so a group may be only a fragment of its pathway. Arrows are two-way because the pipeline did not curate directions.

1. Acetyl-CoA:carbon-dioxide ligase (ADP-forming) (MNXR358_i), EC 6.4.1.2
   H(+) + malonyl-CoA(5-) + ADP + phosphate <=> acetyl-CoA(4-) + ATP + bicarbonate  (intracellular)
   Genes: Pedsa_2050 or Pedsa_2667 or Pedsa_3308 or Pedsa_3309